One subsystem of PlantCoreMetabolism v1.3.0 (cropsinsilico/tissue-specific-FBA-models), a genome-scale metabolic model of an organism or community that the file does not name: 4 reactions.

- 8 H+ [mitochondrion] + OXYGEN-MOLECULE [mitochondrion] + 4 Cytochromes C Reduced [mitochondrion innermembrane interacting with inter membrane space] → 4 Cytochromes C Oxidized [mitochondrion innermembrane interacting with inter membrane space] + 2 H2O [mitochondrion] + 4 H+ [cytoplasm]. CYTOCHROME-C-OXIDASE-RXN:Cytochrome-c oxidase (EC 1.9.3.1), no gene assigned.
- UBIQUINOL [mitochondrion innermembrane interacting with inter membrane space] + 2 H+ [mitochondrion] + 2 Cytochromes C Oxidized [mitochondrion innermembrane interacting with inter membrane space] → 4 H+ [cytoplasm] + UBIQUINONE [mitochondrion innermembrane interacting with inter membrane space] + 2 Cytochromes C Reduced [mitochondrion innermembrane interacting with inter membrane space]. 1.10.2.2-RXN:Ubiquinol--cytochrome c reductase, no gene assigned.
- OXYGEN-MOLECULE [mitochondrion] + 4 Cytochromes C Reduced [mitochondrion innermembrane interacting with cristal space] + 8 H+ [mitochondrion] → 4 H+ [mitochondrial intermembrane space] + 4 Cytochromes C Oxidized [mitochondrion innermembrane interacting with cristal space] + 2 H2O [mitochondrion]. CYTOCHROME-C-OXIDASE-RXN:Cytochrome-c oxidase (EC 1.9.3.1), no gene assigned.
- 2 Cytochromes C Oxidized [mitochondrion innermembrane interacting with cristal space] + 2 H+ [mitochondrion] + UBIQUINOL [mitochondrion innermembrane interacting with cristal space] → 2 Cytochromes C Reduced [mitochondrion innermembrane interacting with cristal space] + UBIQUINONE [mitochondrion innermembrane interacting with cristal space] + 4 H+ [mitochondrial intermembrane space]. 1.10.2.2-RXN:Ubiquinol--cytochrome c reductase, no gene assigned.

Subsystem: aerobicrespiration--electrondonorII